Aminosugar metabolism in Escherichia coli O104 H4 str 11 4632 C4
Subsystem of AGORA2 Escherichia coli O104 H4 str 11 4632 C4, a genome-scale metabolic model of Escherichia coli O104 H4 str 11 4632 C4, version 2.01. It holds 20 reactions and 36 genes.

1. Hexosaminidase, EC 3.2.1.52
   N,N-diacetylchitobiose + H2O <-> 2 N-acetyl-D-glucosamine  (cytosol)
   Genes: WP_000529331.1
   MetaNetX MNXR5635

2. UDPglucosamine 4-epimerase
   UDP-glucosamine <-> UDP-galactosamine  (cytosol)
   Genes: WP_001265438.1 or EUNG_RS14315 or EUNG_RS22545

3. Hexokinase (D-Glucosamine:ATP), EC 2.7.1.1, 2.7.1.8
   ATP + D-Glucosamine -> ADP + D-Glucosamine 6-phosphate + H+  (cytosol)
   Genes: WP_001208134.1 or EUNG_RS13725
   Rhea 10951; KEGG R01961; MetaNetX MNXR100613

4. Glucosamine-6-Phosphate Deaminase, EC 3.5.99.6
   D-Glucosamine 6-phosphate + H2O -> D-Fructose 6-phosphate + Ammonium  (cytosol)
   Genes: EUNG_RS22915 or WP_001237072.1 or WP_000766907.1
   Rhea 12175; KEGG R00765; MetaNetX MNXR99905

5. Glutamine-Fructose-6-Phosphate Transaminase, EC 2.6.1.16
   D-Fructose 6-phosphate + L-glutamine -> D-Glucosamine 6-phosphate + L-glutamate  (cytosol)
   Genes: 1068620.3.4223.peg
   MetaNetX MNXR100107

6. Phosphoacetylglucosamine Mutase, EC 5.4.2.3
   N-acetyl-D-glucosamine 6-phosphate(2-) <-> N-Acetyl-D-glucosamine 1-phosphate  (cytosol)
   Genes: WP_000090635.1 or EUNG_RS01850 or WP_000816471.1
   MetaNetX MNXR95250

7. UDP-N-Acetylglucosamine Diphosphorylase, EC 2.7.7.23
   N-Acetyl-D-glucosamine 1-phosphate + H+ + UTP -> Diphosphate + UDP-N-acetyl-alpha-D-glucosamine(2-)  (cytosol)
   Genes: 1068620.3.4224_5_4.peg
   MetaNetX MNXR105033

8. UDP-N-acetylglucosamine 2-epimerase, EC 5.1.3.14
   UDP-N-acetyl-alpha-D-glucosamine(2-) <-> UDP-N-acetyl-D-mannosamine  (cytosol)
   Genes: EUNG_RS14340 or EUNG_RS05010
   MetaNetX MNXR55976

9. UDP-N-acetyl-D-mannosamine oxidoreductase, EC 1.1.1.336
   H2O + 2 NAD+ + UDP-N-acetyl-D-mannosamine -> 3 H+ + 2 NADH + UDP-N-acetyl-D-mannosaminouronate  (cytosol)
   Genes: EUNG_RS05005 or WP_000006625.1
   MetaNetX MNXR55975

10. UDP-N-acetyl-D-glucosamine 2-epimerase (Hydrolysis), EC 3.2.1.183, 5.1.3.14, 5.1.3.7
   H2O + UDP-N-acetyl-alpha-D-glucosamine(2-) <-> N-acetyl-D-mannosamine + H+ + UDP  (cytosol)
   Genes: EUNG_RS14340 or EUNG_RS05010
   KEGG R00414; MetaNetX MNXR105025

11. N-acetylneuraminate synthase, EC 2.5.1.56, 4.1.3.19
   N-acetyl-D-mannosamine + H2O + Phosphoenolpyruvate -> N-acetylneuraminate + phosphate  (cytosol)
   Genes: WP_001034031.1 or EUNG_RS14330
   MetaNetX MNXR26433

12. N-Acetylneuraminate lyase, EC 4.1.3.3
   N-acetylneuraminate -> N-acetyl-D-mannosamine + Pyruvate  (cytosol)
   Genes: (EUNG_RS08120 or WP_000224714.1) or (WP_000224714.1 or EUNG_RS08120)
   Rhea 23299; KEGG R01811; MetaNetX MNXR95296

13. N-Acetyl-D-Mannosamine Kinase, EC 2.7.1.60
   N-acetyl-D-mannosamine + ATP -> N-acetyl-D-mannosamine 6-phosphate(2-) + ADP + H+  (cytosol)
   Genes: WP_000209017.1 or EUNG_RS08135
   Rhea 25256; KEGG R02705; MetaNetX MNXR95805

14. N-acetylmannosamine 6-phosphate epimerase, EC 5.1.3.9
   N-acetyl-D-mannosamine 6-phosphate(2-) <-> N-acetyl-D-glucosamine 6-phosphate(2-)  (cytosol)
   Genes: WP_000859648.1 or EUNG_RS02375 or EUNG_RS08130
   MetaNetX MNXR81674

15. N-Acetylglucosamine-6-Phosphate Deacetylase, EC 3.5.1.25
   N-acetyl-D-glucosamine 6-phosphate(2-) + H2O -> Acetate + D-Glucosamine 6-phosphate  (cytosol)
   Genes: WP_001307408.1 or EUNG_RS22920 or WP_000271147.1
   Rhea 22939; KEGG R02059; MetaNetX MNXR95528

16. N-Acetyl-D-mannosamine 6-phosphate hydrolase
   N-acetyl-D-mannosamine + phosphate <-> N-acetyl-D-mannosamine 6-phosphate(2-) + H2O  (cytosol)
   Genes: WP_001299673.1

17. CMP Sialic Acid Synthase, EC 2.7.7.43
   N-acetylneuraminate + CTP -> CMP-N-acetyl-beta-neuraminate(2-) + Diphosphate  (cytosol)
   Genes: EUNG_RS14335
   MetaNetX MNXR68555

18. UDP-N-Acetylglucosamine 4-Epimerase, EC 5.1.3.7
   UDP-N-acetyl-alpha-D-glucosamine(2-) <-> UDP-N-acetyl-D-galactosamine(2-)  (cytosol)
   Genes: EUNG_RS22545 or (EUNG_RS22545 or EUNG_RS14315 or WP_001265438.1)
   MetaNetX MNXR55978

19. UDP-N-acetylglucosamine acyltransferase, EC 2.3.1.129
   (R)-3-Hydroxytetradecanoyl-[acyl-carrier protein] + UDP-N-acetyl-alpha-D-glucosamine(2-) <-> acyl carrier protein + UDP-3-O-(3-hydroxytetradecanoyl)-N-acetylglucosamine  (cytosol)
   Genes: WP_000565966.1 or EUNG_RS00910
   MetaNetX MNXR38095

20. UDP-N-acetylglucosamine 1-carboxyvinyltransferase (EC 2.5.1.7)
   Phosphoenolpyruvate + UDP-N-acetyl-alpha-D-glucosamine(2-) <-> phosphate + UDP-N-acetyl-3-O-(1-carboxyvinyl)-D-glucosamine  (cytosol)
   Genes: EUNG_RS08275 or WP_000357259.1
   MetaNetX MNXR55980

Genes: WP_000090635.1, EUNG_RS01850, WP_000816471.1, WP_001034031.1, EUNG_RS14330, EUNG_RS08120, WP_000224714.1, WP_001307408.1, EUNG_RS22920, WP_000271147.1, WP_000529331.1, WP_000859648.1, EUNG_RS02375, EUNG_RS08130, WP_000209017.1, EUNG_RS08135, WP_001299673.1, EUNG_RS14335, WP_001265438.1, EUNG_RS14315, EUNG_RS22545, EUNG_RS22915, WP_001237072.1, WP_000766907.1, 1068620.3.4223.peg, WP_001208134.1, EUNG_RS13725, EUNG_RS05005, WP_000006625.1, EUNG_RS14340, EUNG_RS05010, WP_000565966.1, EUNG_RS00910, EUNG_RS08275, WP_000357259.1, 1068620.3.4224_5_4.peg